Cardiolipin Biosynthesis CL(i-16:0/17:0/20:0/21:0) (SMP0237868, PW239615)

Organism: Homo sapiens
Category: Metabolite Pathway / Metabolic

Description
Cardiolipin (CL) is an important component of the inner mitochondrial membrane where it constitutes about 20% of the total lipid composition. It is essential for the optimal function of numerous enzymes that are involved in mitochondrial energy metabolism (Wikipedia). Cardiolipin biosynthesis occurs mainly in the mitochondria, but there also exists an alternative synthesis route for CDP-diacylglycerol that takes place in the endoplasmic reticulum. This second route may supplement this pathway. All membrane-localized enzymes are coloured dark green in the image. First, dihydroxyacetone phosphate (or glycerone phosphate) from glycolysis is used by the cytosolic enzyme glycerol-3-phosphate dehydrogenase [NAD(+)] to synthesize sn-glycerol 3-phosphate. Second, the mitochondrial outer membrane enzyme glycerol-3-phosphate acyltransferase esterifies an acyl-group to the sn-1 position of sn-glycerol 3-phosphate to form 1-acyl-sn-glycerol 3-phosphate (lysophosphatidic acid or LPA). Third, the enzyme 1-acyl-sn-glycerol-3-phosphate acyltransferase converts LPA into phosphatidic acid (PA or 1,2-diacyl-sn-glycerol 3-phosphate) by esterifying an acyl-group to the sn-2 position of the glycerol backbone. PA is then transferred to the inner mitochondrial membrane to continue cardiolipin synthesis. Fourth, magnesium-dependent phosphatidate cytidylyltransferase catalyzes the conversion of PA into CDP-diacylglycerol. Fifth, CDP-diacylglycerol--glycerol-3-phosphate 3-phosphatidyltransferase synthesizes phosphatidylglycerophosphate (PGP). Sixth, phosphatidylglycerophosphatase and protein-tyrosine phosphatase dephosphorylates PGP to form phosphatidylglycerol (PG). Last, cardiolipin synthase catalyzes the synthesis of cardiolipin by transferring a phosphatidyl group from a second CDP-diacylglycerol to PG. It requires a divalent metal cation cofactor.

Reactions among these elements
1. Dihydroxyacetone phosphate + NADH => Glycerol 3-phosphate + NAD; catalysed by Glycerol-3-phosphate dehydrogenase [NAD(+)], cytoplasmic (GPD1)

Proteins
Glycerol-3-phosphate dehydrogenase [NAD(+)], cytoplasmic (GPD1, P21695); Glycerol-3-phosphate acyltransferase

Genes in the diagram
GPAM

Metabolites
Coenzyme A; Dihydroxyacetone phosphate; Glycerol 3-phosphate; Hydrogen Ion; Isohexadecanoyl-CoA; NAD; NADH

References
PMID 16678169, PMID 21173190, PMID 22409430, PMID 16460752, PMID 24549054, PMID 7772607, PMID 14702039, PMID 17974005